Path2Models BMID000000141424: Thiamine metabolism
Organism: Stigmatella aurantiaca (strain DW4/3-1)
11 reactions and 14 genes.
The model assigns no subsystems; reactions are grouped by the KEGG pathway of their KEGG reaction, so a group may be only a fragment of its pathway. Arrows are two-way because the pipeline did not curate directions.

1. Thiamin hydrolase (MNXR59331_i), EC 3.5.99.2
   H2O + Thiamine ⇌ H(+) + 4-amino-5-hydroxymethyl-2-methylpyrimidine + 5-(2-hydroxyethyl)-4-methylthiazole  (intracellular)
   Genes: STAUR_1071
   KEGG R02133

2. R03472 (MNXR15334_i)
   4-amino-5-hydroxymethyl-2-methylpyrimidine ⇌ 5-amino-1-(5-phosphonato-D-ribosyl)imidazol-3-ium  (intracellular)
   Genes: STAUR_4690
   KEGG R03472

3. ATP:4-amino-5-hydroxymethyl-2-methylpyrimidine 5-phosphotransferase (MNXR2985_i), EC 2.7.1.49
   H(+) + ADP + 4-amino-2-methyl-5-phosphonatomethylpyrimidine(2-) ⇌ ATP + 4-amino-5-hydroxymethyl-2-methylpyrimidine  (intracellular)
   Genes: STAUR_0397
   KEGG R03471

4. ATP:4-methyl-5-(2-hydroxyethyl)-thiazole 2-phosphotransferase (MNXR2946_i), EC 2.7.1.50
   H(+) + ADP + 4-methyl-5-(2-phosphonatooxyethyl)thiazole(2-) ⇌ ATP + 5-(2-hydroxyethyl)-4-methylthiazole  (intracellular)
   Genes: STAUR_2962 or MetaCyc_GCZI_2962_MONOMER
   KEGG R04448

5. L-cysteine:[ThiI] sulfurtransferase (MNXR48815_i), EC 2.8.1.7
   L-cysteine zwitterion + [Enzyme]-cysteine ⇌ L-alanine zwitterion + [Enzyme]-S-sulfanylcysteine  (intracellular)
   Genes: STAUR_1772 or STAUR_5127 or STAUR_5813
   KEGG R07460

6. ATP:4-amino-2-methyl-5-phosphomethylpyrimidine phosphotransferase (MNXR55840_i), EC 2.7.4.7
   2-Methyl-4-amino-5-hydroxymethylpyrimidine diphosphate + ADP ⇌ ATP + 4-amino-2-methyl-5-phosphonatomethylpyrimidine(2-)  (intracellular)
   Genes: STAUR_0397 or MetaCyc_GCZI_5852_MONOMER or MetaCyc_GCZI_397_MONOMER
   KEGG R04509

7. 1-Deoxy-D-xylulose-5-phosphate pyruvate-lyase (carboxylating) (MNXR1819_i), EC 2.2.1.7
   H(+) + pyruvate + D-glyceraldehyde 3-phosphate ⇌ CO(2) + 1-deoxy-D-xylulose 5-phosphate(2-)  (intracellular)
   Genes: STAUR_5425 or MetaCyc_GCZI_5425_MONOMER
   KEGG R05636

8. 2-methyl-4-amino-5-hydroxymethylpyrimidine-diphosphate:4-methyl-5-(2-phosphoethyl)-thiazole 2-methyl-4-aminopyridine-5-methenyltransferase (MNXR55960_i), EC 2.5.1.3
   H(+) + 2-Methyl-4-amino-5-hydroxymethylpyrimidine diphosphate + 4-methyl-5-(2-phosphonatooxyethyl)thiazole(2-) ⇌ diphosphate(3-) + thiamine(1+) monophosphate(2-)  (intracellular)
   KEGG R03223

9. ATP:thiamin-phosphate phosphotransferase (MNXR55959_i), EC 2.7.4.16
   ATP + thiamine(1+) monophosphate(2-) ⇌ ADP + Thiamine diphosphate  (intracellular)
   Genes: STAUR_1217 or MetaCyc_GCZI_1217_MONOMER
   KEGG R00617

10. Thiamin diphosphate phosphohydrolase (MNXR55934_i), EC 3.6.1.15
   H2O + Thiamine diphosphate ⇌ H(+) + thiamine(1+) monophosphate(2-) + phosphate  (intracellular)
   Genes: STAUR_1217
   KEGG R00615

11. 2-(2-carboxy-4-methylthiazol-5-yl)ethyl phosphate isomerase (MNXR19154_i), EC 5.3.99.10
   2-(2-carboxy-4-methylthiazol-5-yl)ethyl phosphate ⇌ (R,Z)- 2-(2-carboxy-4-methylthiazol-5(2H)-ylidene)ethyl phosphate  (intracellular)
   KEGG R09977

Genes: STAUR_1217, MetaCyc_GCZI_1217_MONOMER, STAUR_1071, STAUR_1772, STAUR_5127, STAUR_5813, STAUR_4690, STAUR_2962, MetaCyc_GCZI_2962_MONOMER, STAUR_0397, MetaCyc_GCZI_5852_MONOMER, MetaCyc_GCZI_397_MONOMER, STAUR_5425, MetaCyc_GCZI_5425_MONOMER